AGORA2 Escherichia coli DH1: Transport, periplasmatic (part 3 of 6)
Organism: Escherichia coli DH1
1158 reactions.

reaction | equation | compartment | EC | gene rule | PMID
CVM1GLUCtex: cerivastatin-M1-glucuronide diffusion extracellular to periplasm | cerivastatin-M1-glucuronide [extracellular space] <=> cerivastatin-M1-glucuronide [periplasm] | several | - | - | -
CVM1GLUCt2pp: Glucuronate transport in via proton symport cerivastatin-M1-glucuronide, periplasmatic | cerivastatin-M1-glucuronide [periplasm] + H+ [periplasm] => cerivastatin-M1-glucuronide [cytosol] + H+ [cytosol] | several | - | - | -
CVM23GLUCtex: cerivastatin-M23-glucuronide diffusion extracellular to periplasm | cerivastatin-M23-glucuronide [extracellular space] <=> cerivastatin-M23-glucuronide [periplasm] | several | - | - | -
CVM23GLUCt2pp: Glucuronate transport in via proton symport cerivastatin-M23-glucuronide, periplasmatic | cerivastatin-M23-glucuronide [periplasm] + H+ [periplasm] => cerivastatin-M23-glucuronide [cytosol] + H+ [cytosol] | several | - | - | -
CYNTtex: Cyanate diffusion extracellular to periplasm | Cyanate [extracellular space] <=> Cyanate [periplasm] | several | - | - | -
CYNTt2pp: Cyanate transport via proton symport, periplasmatic | Cyanate [periplasm] + H+ [periplasm] => Cyanate [cytosol] + H+ [cytosol] | several | - | - | -
CYTDtex: Cytidine diffusion extracellular to periplasm | Cytidine [extracellular space] <=> Cytidine [periplasm] | several | - | - | -
CYTDt2pp: cytidine transport in via proton symport, periplasmatic | Cytidine [periplasm] + H+ [periplasm] => Cytidine [cytosol] + H+ [cytosol] | several | - | - | -
CYTDt4pp: Cytidine Transport in via Sodium Symport, periplasmatic | Cytidine [periplasm] + Sodium [periplasm] => Cytidine [cytosol] + Sodium [cytosol] | several | - | - | -
CZPtex: Clonazepam diffusion extracellular to periplasm | Clonazepam [extracellular space] <=> Clonazepam [periplasm] | several | - | - | -
DAA_GLCtex: Deaminated Amiodarone Glucuronide (M14) diffusion extracellular to periplasm | Deaminated Amiodarone Glucuronide (M14) [extracellular space] <=> Deaminated Amiodarone Glucuronide (M14) [periplasm] | several | - | - | -
DAA_GLCt2pp: Glucuronate transport in via proton symport Deaminated Amiodarone Glucuronide (M14), periplasmatic | Deaminated Amiodarone Glucuronide (M14) [periplasm] + H+ [periplasm] => Deaminated Amiodarone Glucuronide (M14) [cytosol] + H+ [cytosol] | several | - | - | -
DAAtepp: beta-glucuronidase reaction product export Deaminated Amiodarone (M5), periplasmatic | Deaminated Amiodarone (M5) [cytosol] => Deaminated Amiodarone (M5) [periplasm] | several | - | - | -
DAAtex: Deaminated Amiodarone (M5) diffusion extracellular to periplasm | Deaminated Amiodarone (M5) [extracellular space] <=> Deaminated Amiodarone (M5) [periplasm] | several | - | - | -
DAD_2tex: 2-deoxyadenosine diffusion extracellular to periplasm | 2-deoxyadenosine [extracellular space] <=> 2-deoxyadenosine [periplasm] | several | - | - | -
DADNt2rpp: deoxyadenosine transport in via proton symport reversible, periplasmatic | 2-deoxyadenosine [periplasm] + H+ [periplasm] <=> 2-deoxyadenosine [cytosol] + H+ [cytosol] | several | - | - | -
DCF_GLCtex: Diclofenac Acyl Glucuronide diffusion extracellular to periplasm | Diclofenac Acyl Glucuronide [extracellular space] <=> Diclofenac Acyl Glucuronide [periplasm] | several | - | - | -
DCF_GLCt2pp: Glucuronate transport in via proton symport Diclofenac Acyl Glucuronide, periplasmatic | Diclofenac Acyl Glucuronide [periplasm] + H+ [periplasm] => Diclofenac Acyl Glucuronide [cytosol] + H+ [cytosol] | several | - | - | -
DCFtepp: beta-glucuronidase reaction product export Diclofenac, periplasmatic | Diclofenac [cytosol] => Diclofenac [periplasm] | several | - | - | -
DCFtex: Diclofenac diffusion extracellular to periplasm | Diclofenac [extracellular space] <=> Diclofenac [periplasm] | several | - | - | -
DCHACtex: deoxycholic acid diffusion extracellular to periplasm | deoxycholic acid [extracellular space] <=> deoxycholic acid [periplasm] | several | - | - | -
DCYTtex: Deoxycytidine diffusion extracellular to periplasm | Deoxycytidine [extracellular space] <=> Deoxycytidine [periplasm] | several | - | - | -
DCYTt2rpp: deoxycytidine transport in via proton symport reversible, periplasmatic | Deoxycytidine [periplasm] + H+ [periplasm] <=> Deoxycytidine [cytosol] + H+ [cytosol] | several | - | - | -
DDEA_GLCtex: Di-N-Desethylamiodarone Glucuronide Conjugate (DDEA_Glc)  diffusion extracellular to periplasm | Di-N-Desethylamiodarone Glucuronide Conjugate (DDEA_Glc) [extracellular space] <=> Di-N-Desethylamiodarone Glucuronide Conjugate (DDEA_Glc) [periplasm] | several | - | - | -
DDEA_GLCt2pp: Glucuronate transport in via proton symport Di-N-Desethylamiodarone Glucuronide Conjugate (DDEA_Glc), periplasmatic | Di-N-Desethylamiodarone Glucuronide Conjugate (DDEA_Glc) [periplasm] + H+ [periplasm] => Di-N-Desethylamiodarone Glucuronide Conjugate (DDEA_Glc) [cytosol] + H+ [cytosol] | several | - | - | -
DDEAtepp: beta-glucuronidase reaction product export Di-N-Desethylamiodarone (DDEA), periplasmatic | Di-N-Desethylamiodarone (DDEA) [cytosol] => Di-N-Desethylamiodarone (DDEA) [periplasm] | several | - | - | -
DDEAtex: Di-N-Desethylamiodarone (DDEA)  diffusion extracellular to periplasm | Di-N-Desethylamiodarone (DDEA) [extracellular space] <=> Di-N-Desethylamiodarone (DDEA) [periplasm] | several | - | - | -
DES_ASTZL_GLCtex: Desmethylastemozole Glucuronide diffusion extracellular to periplasm | Desmethylastemozole Glucuronide [extracellular space] <=> Desmethylastemozole Glucuronide [periplasm] | several | - | - | -
DES_ASTZL_GLCt2pp: Glucuronate transport in via proton symport Desmethylastemozole Glucuronide, periplasmatic | Desmethylastemozole Glucuronide [periplasm] + H+ [periplasm] => Desmethylastemozole Glucuronide [cytosol] + H+ [cytosol] | several | - | - | -
DES_ASTZLtepp: beta-glucuronidase reaction product export Desmethylastemizole, periplasmatic | Desmethylastemizole [cytosol] => Desmethylastemizole [periplasm] | several | - | - | -
DES_ASTZLtex: Desmethylastemizole diffusion extracellular to periplasm | Desmethylastemizole [extracellular space] <=> Desmethylastemizole [periplasm] | several | - | - | -
DFDCYTDtex: Gemcitabine diffusion extracellular to periplasm | Gemcitabine [extracellular space] <=> Gemcitabine [periplasm] | several | - | - | -
DFDCYTDDepp: Cytidine Deaminase (Gemcitabine), periplasmatic | Gemcitabine + H2O + H+ => 2,2-Difluorodeoxyuridine + Ammonium | periplasm | - | - | -
DFDURItex: 2,2-Difluorodeoxyuridine diffusion extracellular to periplasm | 2,2-Difluorodeoxyuridine [extracellular space] <=> 2,2-Difluorodeoxyuridine [periplasm] | several | - | - | -
DGCHOLtex: glycochenodeoxycholate diffusion extracellular to periplasm | glycochenodeoxycholate [extracellular space] <=> glycochenodeoxycholate [periplasm] | several | - | - | -
DGSNtex: Deoxyguanosine diffusion extracellular to periplasm | Deoxyguanosine [extracellular space] <=> Deoxyguanosine [periplasm] | several | - | - | -
DGSNt2pp: deoxyguanosine transport in via proton symport, periplasmatic | Deoxyguanosine [periplasm] + H+ [periplasm] => Deoxyguanosine [cytosol] + H+ [cytosol] | several | - | - | -
DHCINNMtex: 2,3-dihydroxicinnamic acid diffusion extracellular to periplasm | 2,3-dihydroxicinnamic acid [extracellular space] <=> 2,3-dihydroxicinnamic acid [periplasm] | several | - | - | -
DHCINNMt2rpp: 2,3-dihydroxicinnamic acid transport in via proton symport reversible, periplasmatic | 2,3-dihydroxicinnamic acid [periplasm] + H+ [periplasm] <=> 2,3-dihydroxicinnamic acid [cytosol] + H+ [cytosol] | several | - | - | -
DHPPPNtex: 3-(2,3-Dihydroxyphenyl)propanoate diffusion extracellular to periplasm | 3-(2,3-Dihydroxyphenyl)propanoate [extracellular space] <=> 3-(2,3-Dihydroxyphenyl)propanoate [periplasm] | several | - | - | -
DHPPPNt2rpp: 3-(2,3-Dihydroxyphenyl)propanoate transport in via proton symport reversible, periplasmatic | 3-(2,3-Dihydroxyphenyl)propanoate [periplasm] + H+ [periplasm] <=> 3-(2,3-Dihydroxyphenyl)propanoate [cytosol] + H+ [cytosol] | several | - | - | -
DIGOXIN_GLCtex: Digoxin 16-Glucuronide diffusion extracellular to periplasm | Digoxin 16-Glucuronide [extracellular space] <=> Digoxin 16-Glucuronide [periplasm] | several | - | - | -
DIGOXIN_GLCt2pp: Glucuronate transport in via proton symport Digoxin 16-Glucuronide, periplasmatic | Digoxin 16-Glucuronide [periplasm] + H+ [periplasm] => Digoxin 16-Glucuronide [cytosol] + H+ [cytosol] | several | - | - | -
DIGOXINtepp: beta-glucuronidase reaction product export Digoxin, periplasmatic | Digoxin [cytosol] => Digoxin [periplasm] | several | - | - | -
DIGOXINtex: Digoxin diffusion extracellular to periplasm | Digoxin [extracellular space] <=> Digoxin [periplasm] | several | - | - | -
DINtex: Deoxyinosine diffusion extracellular to periplasm | Deoxyinosine [extracellular space] <=> Deoxyinosine [periplasm] | several | - | - | -
DINSt2pp: deoxyinosine transport in via proton symport, periplasmatic | Deoxyinosine [periplasm] + H+ [periplasm] => Deoxyinosine [cytosol] + H+ [cytosol] | several | - | - | -
DLB_GLCtex: Deleobuvir Glucuronide diffusion extracellular to periplasm | Deleobuvir Glucuronide [extracellular space] <=> Deleobuvir Glucuronide [periplasm] | several | - | - | -
DLB_GLCt2pp: Glucuronate transport in via proton symport Deleobuvir Glucuronide, periplasmatic | Deleobuvir Glucuronide [periplasm] + H+ [periplasm] => Deleobuvir Glucuronide [cytosol] + H+ [cytosol] | several | - | - | -
DLBtepp: beta-glucuronidase reaction product export Deleobuvir, periplasmatic | Deleobuvir [cytosol] => Deleobuvir [periplasm] | several | - | - | -
DLBtex: Deleobuvir diffusion extracellular to periplasm | Deleobuvir [extracellular space] <=> Deleobuvir [periplasm] | several | - | - | -
DMAtex: Dimethylamine diffusion extracellular to periplasm | Dimethylamine [extracellular space] <=> Dimethylamine [periplasm] | several | - | - | -
DMAt2rpp: Dimethylamine transport via proton symport, reversible, periplasmatic | Dimethylamine [periplasm] + H+ [periplasm] <=> Dimethylamine [cytosol] + H+ [cytosol] | several | - | - | -
DMSOtex: Dimethyl sulfoxide diffusion extracellular to periplasm | Dimethyl sulfoxide [extracellular space] <=> Dimethyl sulfoxide [periplasm] | several | - | - | -
DMStex: Dimethyl sulfide diffusion extracellular to periplasm | Dimethyl sulfide [extracellular space] <=> Dimethyl sulfide [periplasm] | several | - | - | -
DNPZ_5DEStepp: beta-glucuronidase reaction product export 5-O-Desmethyl Donepezil, periplasmatic | 5-O-Desmethyl Donepezil [cytosol] => 5-O-Desmethyl Donepezil [periplasm] | several | - | - | -
DNPZ_5DEStex: 5-O-Desmethyl Donepezil diffusion extracellular to periplasm | 5-O-Desmethyl Donepezil [extracellular space] <=> 5-O-Desmethyl Donepezil [periplasm] | several | - | - | -
DNPZ_6DEStepp: beta-glucuronidase reaction product export 6-O-Desmethyldonepezil, periplasmatic | 6-O-Desmethyldonepezil [cytosol] => 6-O-Desmethyldonepezil [periplasm] | several | - | - | -
DNPZ_6DEStex: 6-O-Desmethyldonepezil diffusion extracellular to periplasm | 6-O-Desmethyldonepezil [extracellular space] <=> 6-O-Desmethyldonepezil [periplasm] | several | - | - | -
DNPZ_M11tex: Donepezil Metabolite M11 diffusion extracellular to periplasm | Donepezil Metabolite M11 [extracellular space] <=> Donepezil Metabolite M11 [periplasm] | several | - | - | -
DNPZ_M11t2pp: Glucuronate transport in via proton symport Donepezil Metabolite M11, periplasmatic | Donepezil Metabolite M11 [periplasm] + H+ [periplasm] => Donepezil Metabolite M11 [cytosol] + H+ [cytosol] | several | - | - | -
DNPZ_M12tex: Donepezil Metabolite M12 diffusion extracellular to periplasm | Donepezil Metabolite M12 [extracellular space] <=> Donepezil Metabolite M12 [periplasm] | several | - | - | -
DNPZ_M12t2pp: Glucuronate transport in via proton symport Donepezil Metabolite M12, periplasmatic | Donepezil Metabolite M12 [periplasm] + H+ [periplasm] => Donepezil Metabolite M12 [cytosol] + H+ [cytosol] | several | - | - | -
DNPZ_M13tex: Donepezil Metabolite M13 diffusion extracellular to periplasm | Donepezil Metabolite M13 [extracellular space] <=> Donepezil Metabolite M13 [periplasm] | several | - | - | -
DNPZ_M13t2pp: Glucuronate transport in via proton symport Donepezil Metabolite M13, periplasmatic | Donepezil Metabolite M13 [periplasm] + H+ [periplasm] => Donepezil Metabolite M13 [cytosol] + H+ [cytosol] | several | - | - | -
DNPZ_M14tex: Donepezil Metabolite M14 diffusion extracellular to periplasm | Donepezil Metabolite M14 [extracellular space] <=> Donepezil Metabolite M14 [periplasm] | several | - | - | -
DNPZ_M14t2pp: Glucuronate transport in via proton symport Donepezil Metabolite M14, periplasmatic | Donepezil Metabolite M14 [periplasm] + H+ [periplasm] => Donepezil Metabolite M14 [cytosol] + H+ [cytosol] | several | - | - | -
DNPZ_M9tepp: beta-glucuronidase reaction product export Donepezil Metabolite M9, periplasmatic | Donepezil Metabolite M9 [cytosol] => Donepezil Metabolite M9 [periplasm] | several | - | - | -
DNPZ_M9tex: Donepezil Metabolite M9 diffusion extracellular to periplasm | Donepezil Metabolite M9 [extracellular space] <=> Donepezil Metabolite M9 [periplasm] | several | - | - | -
DOH_ETR_GLCtex: Etravarine Dihydroxylated Glucuronide diffusion extracellular to periplasm | Etravarine Dihydroxylated Glucuronide [extracellular space] <=> Etravarine Dihydroxylated Glucuronide [periplasm] | several | - | - | -
DOH_ETR_GLCt2pp: Glucuronate transport in via proton symport Etravarine Dihydroxylated Glucuronide, periplasmatic | Etravarine Dihydroxylated Glucuronide [periplasm] + H+ [periplasm] => Etravarine Dihydroxylated Glucuronide [cytosol] + H+ [cytosol] | several | - | - | -
DOH_ETRtepp: beta-glucuronidase reaction product export Etravarine Dihydroxylated (M4  M5  M6), periplasmatic | Etravarine Dihydroxylated (M4, M5, M6) [cytosol] => Etravarine Dihydroxylated (M4, M5, M6) [periplasm] | several | - | - | -
DOH_ETRtex: Etravarine Dihydroxylated (M4, M5, M6) diffusion extracellular to periplasm | Etravarine Dihydroxylated (M4, M5, M6) [extracellular space] <=> Etravarine Dihydroxylated (M4, M5, M6) [periplasm] | several | - | - | -
DOH_VCZ_GLCtex: Dihydroxyvoriconazole Glucuronide diffusion extracellular to periplasm | Dihydroxyvoriconazole Glucuronide [extracellular space] <=> Dihydroxyvoriconazole Glucuronide [periplasm] | several | - | - | -
DOH_VCZ_GLCt2pp: Glucuronate transport in via proton symport Dihydroxyvoriconazole Glucuronide, periplasmatic | Dihydroxyvoriconazole Glucuronide [periplasm] + H+ [periplasm] => Dihydroxyvoriconazole Glucuronide [cytosol] + H+ [cytosol] | several | - | - | -
DOH_VCZtepp: beta-glucuronidase reaction product export Dihydroxyvoriconazole, periplasmatic | Dihydroxyvoriconazole [cytosol] => Dihydroxyvoriconazole [periplasm] | several | - | - | -
DOH_VCZtex: Dihydroxyvoriconazole diffusion extracellular to periplasm | Dihydroxyvoriconazole [extracellular space] <=> Dihydroxyvoriconazole [periplasm] | several | - | - | -
DRIBtex: 2-deoxy-D-ribose diffusion extracellular to periplasm | 2-deoxy-D-ribose [extracellular space] <=> 2-deoxy-D-ribose [periplasm] | several | - | - | -
DRIBabcpp: Deoxyribose transport via ABC system, periplasmatic | ATP [cytosol] + 2-deoxy-D-ribose [periplasm] + H2O [cytosol] => ADP [cytosol] + 2-deoxy-D-ribose [cytosol] + H+ [cytosol] + phosphate [cytosol] | several | - | - | -
DURItex: Deoxyuridine diffusion extracellular to periplasm | Deoxyuridine [extracellular space] <=> Deoxyuridine [periplasm] | several | - | - | -
DURIt2pp: deoxyuridine transport in via proton symport, periplasmatic | Deoxyuridine [periplasm] + H+ [periplasm] => Deoxyuridine [cytosol] + H+ [cytosol] | several | - | - | -
DXO_GLCtex: Dextrorphan O-Glucuronide diffusion extracellular to periplasm | Dextrorphan O-Glucuronide [extracellular space] <=> Dextrorphan O-Glucuronide [periplasm] | several | - | - | -
DXO_GLCt2pp: Glucuronate transport in via proton symport Dextrorphan O-Glucuronide, periplasmatic | Dextrorphan O-Glucuronide [periplasm] + H+ [periplasm] => Dextrorphan O-Glucuronide [cytosol] + H+ [cytosol] | several | - | - | -
DXOtepp: beta-glucuronidase reaction product export Dextrorphan, periplasmatic | Dextrorphan [cytosol] => Dextrorphan [periplasm] | several | - | - | -
DXOtex: Dextrorphan diffusion extracellular to periplasm | Dextrorphan [extracellular space] <=> Dextrorphan [periplasm] | several | - | - | -
EFV_GLCtex: Efavirenz Glucuronide diffusion extracellular to periplasm | Efavirenz Glucuronide [extracellular space] <=> Efavirenz Glucuronide [periplasm] | several | - | - | -
EFV_GLCt2pp: Glucuronate transport in via proton symport Efavirenz Glucuronide, periplasmatic | Efavirenz Glucuronide [periplasm] + H+ [periplasm] => Efavirenz Glucuronide [cytosol] + H+ [cytosol] | several | - | - | -
EFVtepp: beta-glucuronidase reaction product export Efavirenz, periplasmatic | Efavirenz [cytosol] => Efavirenz [periplasm] | several | - | - | -
EFVtex: Efavirenz diffusion extracellular to periplasm | Efavirenz [extracellular space] <=> Efavirenz [periplasm] | several | - | - | -
ELTR_GLCtex: Eltrombopag Glucuronide (M2) diffusion extracellular to periplasm | Eltrombopag Glucuronide (M2) [extracellular space] <=> Eltrombopag Glucuronide (M2) [periplasm] | several | - | - | -
ELTR_GLCt2pp: Glucuronate transport in via proton symport Eltrombopag Glucuronide (M2), periplasmatic | Eltrombopag Glucuronide (M2) [periplasm] + H+ [periplasm] => Eltrombopag Glucuronide (M2) [cytosol] + H+ [cytosol] | several | - | - | -
ELTR_M3tex: Eltrombopag M3 (Glucuronide Conjugate) diffusion extracellular to periplasm | Eltrombopag M3 (Glucuronide Conjugate) [extracellular space] <=> Eltrombopag M3 (Glucuronide Conjugate) [periplasm] | several | - | - | -
ELTR_M3t2pp: Glucuronate transport in via proton symport Eltrombopag M3 (Glucuronide Conjugate), periplasmatic | Eltrombopag M3 (Glucuronide Conjugate) [periplasm] + H+ [periplasm] => Eltrombopag M3 (Glucuronide Conjugate) [cytosol] + H+ [cytosol] | several | - | - | -
ELTR_M4tex: Eltrombopag M4 (Glucuronide Conjugate) diffusion extracellular to periplasm | Eltrombopag M4 (Glucuronide Conjugate) [extracellular space] <=> Eltrombopag M4 (Glucuronide Conjugate) [periplasm] | several | - | - | -
ELTR_M4t2pp: Glucuronate transport in via proton symport Eltrombopag M4 (Glucuronide Conjugate), periplasmatic | Eltrombopag M4 (Glucuronide Conjugate) [periplasm] + H+ [periplasm] => Eltrombopag M4 (Glucuronide Conjugate) [cytosol] + H+ [cytosol] | several | - | - | -
ELTRtepp: beta-glucuronidase reaction product export Eltrombopag, periplasmatic | Eltrombopag [cytosol] => Eltrombopag [periplasm] | several | - | - | -
ELTRtex: Eltrombopag diffusion extracellular to periplasm | Eltrombopag [extracellular space] <=> Eltrombopag [periplasm] | several | - | - | -
ESTRADIOLGLCtex: 17beta-estradiol 3-glucosiduronic acid diffusion extracellular to periplasm | 17beta-estradiol 3-glucosiduronic acid [extracellular space] <=> 17beta-estradiol 3-glucosiduronic acid [periplasm] | several | - | - | -
ESTRADIOLGLCt2ipp: Glucuronate transport in via proton symport estradiol-17-glucuronide, periplasmatic | 17beta-estradiol 3-glucosiduronic acid [periplasm] + H+ [periplasm] => 17beta-estradiol 3-glucosiduronic acid [cytosol] + H+ [cytosol] | several | - | - | -
ESTRADIOLtepp: beta-glucuronidase reaction product export estradiol, periplasmatic | Estradiol c [cytosol] => Estradiol c [periplasm] | several | - | - | -
ESTRADIOLtex: estradiol diffusion extracellular to periplasm | Estradiol c [extracellular space] <=> Estradiol c [periplasm] | several | - | - | -
ESTRIOLGLCtex: 16-Glucuronide-estriol diffusion extracellular to periplasm | 16-Glucuronide-estriol [extracellular space] <=> 16-Glucuronide-estriol [periplasm] | several | - | - | -
ESTRIOLGLCt2pp: Glucuronate transport in via proton symport estriol-16-glucuronide, periplasmatic | 16-Glucuronide-estriol [periplasm] + H+ [periplasm] => 16-Glucuronide-estriol [cytosol] + H+ [cytosol] | several | - | - | -
ESTRIOLtepp: beta-glucuronidase reaction product export estriol, periplasmatic | Estriol c [cytosol] => Estriol c [periplasm] | several | - | - | -
ESTRIOLtex: estriol diffusion extracellular to periplasm | Estriol c [extracellular space] <=> Estriol c [periplasm] | several | - | - | -
ESTRONEGLCtex: estrone 3-glucosiduronic acid diffusion extracellular to periplasm | estrone 3-glucosiduronic acid [extracellular space] <=> estrone 3-glucosiduronic acid [periplasm] | several | - | - | -
ESTRONEGLCt2pp: Glucuronate transport in via proton symport Estrone-3-glucuronide, periplasmatic | estrone 3-glucosiduronic acid [periplasm] + H+ [periplasm] => estrone 3-glucosiduronic acid [cytosol] + H+ [cytosol] | several | - | - | -
ESTRONEtex: estrone diffusion extracellular to periplasm | Estrone cytosol [extracellular space] <=> Estrone cytosol [periplasm] | several | - | - | -
ESTRONEtpp: beta-glucuronidase reaction product export estrone, periplasmatic | Estrone cytosol [cytosol] => Estrone cytosol [periplasm] | several | - | - | -
ETHAtex: etha[c] diffusion extracellular to periplasm | Ethanolamine [extracellular space] <=> Ethanolamine [periplasm] | several | - | - | -
ETHAt2pp: Ethanolamine transport in via proton symport, periplasmatic | Ethanolamine [periplasm] + H+ [periplasm] => Ethanolamine [cytosol] + H+ [cytosol] | several | - | - | -
ETHSO3tex: ethanesulfonate diffusion extracellular to periplasm | ethanesulfonate [extracellular space] <=> ethanesulfonate [periplasm] | several | - | - | -
ETHSO3abcpp: ethanesulfonate transport via ABC system, periplasmatic | ATP [cytosol] + ethanesulfonate [periplasm] + H2O [cytosol] => ADP [cytosol] + ethanesulfonate [cytosol] + H+ [cytosol] + phosphate [cytosol] | several | - | - | -
ETOHtex: ethanol diffusion extracellular to periplasm | Ethanol [extracellular space] <=> Ethanol [periplasm] | several | - | - | -
ETOHt2rpp: ethanol reversible transport via proton symport, periplasmatic | Ethanol [periplasm] + H+ [periplasm] <=> Ethanol [cytosol] + H+ [cytosol] | several | - | - | -
EZTMB_GLCtex: Ezetimibe Glucuronide diffusion extracellular to periplasm | Ezetimibe Glucuronide [extracellular space] <=> Ezetimibe Glucuronide [periplasm] | several | - | - | -
EZTMB_GLCt2pp: Glucuronate transport in via proton symport Ezetimibe Glucuronide, periplasmatic | Ezetimibe Glucuronide [periplasm] + H+ [periplasm] => Ezetimibe Glucuronide [cytosol] + H+ [cytosol] | several | - | - | -
EZTMBtepp: beta-glucuronidase reaction product export Ezetimibe, periplasmatic | Ezetimibe [cytosol] => Ezetimibe [periplasm] | several | - | - | -
EZTMBtex: Ezetimibe diffusion extracellular to periplasm | Ezetimibe [extracellular space] <=> Ezetimibe [periplasm] | several | - | - | -
FALDtex: formaldehyde diffusion extracellular to periplasm | formaldehyde [extracellular space] <=> formaldehyde [periplasm] | several | - | - | -
r1421pp: Free Diffusion, periplasmatic | formaldehyde [periplasm] <=> formaldehyde [cytosol] | several | - | - | -
FCSNtex: 5-Fluorocytosine diffusion extracellular to periplasm | 5-Fluorocytosine [extracellular space] <=> 5-Fluorocytosine [periplasm] | several | - | - | -
FCSNtpp: 5-fluorocytosine transport via Faciliated Diffusion, periplasmatic | 5-Fluorocytosine [periplasm] <=> 5-Fluorocytosine [cytosol] | several | - | - | -
FE2tex: Fe2+ diffusion extracellular to periplasm | Fe2+ [extracellular space] <=> Fe2+ [periplasm] | several | - | - | -
FE2abcpp: iron (II) transport via ABC system, periplasmatic | ATP [cytosol] + Fe2+ [periplasm] + H2O [cytosol] => ADP [cytosol] + Fe2+ [cytosol] + H+ [cytosol] + phosphate [cytosol] | several | - | - | -
FE3tex: Fe3+ diffusion extracellular to periplasm | Fe3+ [extracellular space] <=> Fe3+ [periplasm] | several | - | - | -
FE3abcpp: iron (III) transport via ABC system, periplasmatic | ATP [cytosol] + Fe3+ [periplasm] + H2O [cytosol] => ADP [cytosol] + Fe3+ [cytosol] + H+ [cytosol] + phosphate [cytosol] | several | 3.6.3.30 | - | -
FE3t4pp: iron III transport, periplasmatic | Fe3+ [periplasm] => Fe3+ [cytosol] | several | - | - | -
FECRMtex: Ferrichrome diffusion extracellular to periplasm | Ferrichrome [extracellular space] <=> Ferrichrome [periplasm] | several | - | - | -
FECRMabcpp: Ferrichrome transport via ABC module, periplasmatic | ATP [cytosol] + Ferrichrome [periplasm] + H2O [cytosol] => ADP [cytosol] + Ferrichrome [cytosol] + H+ [cytosol] + phosphate [cytosol] | several | 3.6.3.34 | - | -
FOLtepp: Folate secretion, periplasmatic | Folate [cytosol] => Folate [periplasm] | several | - | - | -
FOLtex: Folate diffusion extracellular to periplasm | Folate [extracellular space] <=> Folate [periplasm] | several | - | - | -
FORtex: Formate diffusion extracellular to periplasm | Formate [extracellular space] <=> Formate [periplasm] | several | - | - | -
FORt2rpp: formate transport in via proton symport, periplasmatic | Formate [periplasm] + H+ [periplasm] <=> Formate [cytosol] + H+ [cytosol] | several | - | - | -
FRUURtex: D-Fructuronate diffusion extracellular to periplasm | D-Fructuronate [extracellular space] <=> D-Fructuronate [periplasm] | several | - | - | -
FRUURt2rpp: D-fructuronate transport via proton symport, reversible, periplasmatic | D-Fructuronate [periplasm] + H+ [periplasm] <=> D-Fructuronate [cytosol] + H+ [cytosol] | several | - | - | -
FRUtex: D-Fructose diffusion extracellular to periplasm | D-Fructose [extracellular space] <=> D-Fructose [periplasm] | several | - | - | -
FRUptspp: D-fructose transport via PEP:Pyr PTS, periplasmatic | D-Fructose [periplasm] + Phosphoenolpyruvate [cytosol] => D-Fructose 1-phosphate [cytosol] + Pyruvate [cytosol] | several | - | - | -
FUC1P_Ltex: L-Fucose 1-phosphate diffusion extracellular to periplasm | L-Fucose 1-phosphate [extracellular space] <=> L-Fucose 1-phosphate [periplasm] | several | - | - | -
F1PPtpp: Fucose 1-phosphate transport via phosphate antiport, periplasmatic | L-Fucose 1-phosphate [periplasm] + 2 phosphate [cytosol] <=> L-Fucose 1-phosphate [cytosol] + 2 phosphate [periplasm] | several | - | - | -
FUMtex: Fumarate diffusion extracellular to periplasm | Fumarate [extracellular space] <=> Fumarate [periplasm] | several | - | - | -
FUMt2_2pp: Fumarate transport via proton symport (2 H), periplasmatic | Fumarate [periplasm] + 2 H+ [periplasm] => Fumarate [cytosol] + 2 H+ [cytosol] | several | - | - | -
FUMtpp: Fumarate transport via diffusion, periplasmatic | Fumarate [cytosol] <=> Fumarate [periplasm] | several | - | - | -
FUMt2pp: fumarate irreversible transport via symport, periplasmatic | Fumarate [periplasm] + H+ [periplasm] => Fumarate [cytosol] + H+ [cytosol] | several | - | - | -
FVSGLUCtex: fluvstatin-glucuronide diffusion extracellular to periplasm | fluvstatin-glucuronide [extracellular space] <=> fluvstatin-glucuronide [periplasm] | several | - | - | -
FVSGLUCt2pp: Glucuronate transport in via proton symport fluvstatin-glucuronide, periplasmatic | fluvstatin-glucuronide [periplasm] + H+ [periplasm] => fluvstatin-glucuronide [cytosol] + H+ [cytosol] | several | - | - | -
FVSTETGLUtex: des-isopropyl-dihydro-fluvastatin-tetranor-glucuronide diffusion extracellular to periplasm | des-isopropyl-dihydro-fluvastatin-tetranor-glucuronide [extracellular space] <=> des-isopropyl-dihydro-fluvastatin-tetranor-glucuronide [periplasm] | several | - | - | -
FVSTETGLUt2pp: Glucuronate transport in via proton symport des-isopropyl-dihydro-fluvastatin-tetranor-glucuronide, periplasmatic | des-isopropyl-dihydro-fluvastatin-tetranor-glucuronide [periplasm] + H+ [periplasm] => des-isopropyl-dihydro-fluvastatin-tetranor-glucuronide [cytosol] + H+ [cytosol] | several | - | - | -
FVSTETtepp: beta-glucuronidase reaction product export des-isopropyl-dihydro-fluvastatin-tetranor, periplasmatic | des-isopropyl-dihydro-fluvastatin-tetranor [cytosol] => des-isopropyl-dihydro-fluvastatin-tetranor [periplasm] | several | - | - | -
FVSTETtex: des-isopropyl-dihydro-fluvastatin-tetranor diffusion extracellular to periplasm | des-isopropyl-dihydro-fluvastatin-tetranor [extracellular space] <=> des-isopropyl-dihydro-fluvastatin-tetranor [periplasm] | several | - | - | -
FVStepp: beta-glucuronidase reaction product export fluvastatin, periplasmatic | fluvastatin [cytosol] => fluvastatin [periplasm] | several | - | - | -
FVStex: fluvastatin diffusion extracellular to periplasm | fluvastatin [extracellular space] <=> fluvastatin [periplasm] | several | - | - | -
G6Ptex: D-Glucose 6-phosphate diffusion extracellular to periplasm | D-Glucose 6-phosphate [extracellular space] <=> D-Glucose 6-phosphate [periplasm] | several | - | - | -
G6Pt6_2pp: Glucose-6-phosphate transport via phosphate antiport, periplasmatic | D-Glucose 6-phosphate [periplasm] + 2 phosphate [cytosol] => D-Glucose 6-phosphate [cytosol] + 2 phosphate [periplasm] | several | - | - | -
GALCTN_Dtex: D-Galactonate diffusion extracellular to periplasm | D-Galactonate [extracellular space] <=> D-Galactonate [periplasm] | several | - | - | -
GALCTNt2rpp: D-galactonate transport via proton symport, reversible, periplasmatic | D-Galactonate [periplasm] + H+ [periplasm] <=> D-Galactonate [cytosol] + H+ [cytosol] | several | - | - | -
GALCT_Dtex: D-Galactarate diffusion extracellular to periplasm | D-Galactarate [extracellular space] <=> D-Galactarate [periplasm] | several | - | - | -
GALACtpp: galactarate transport in via proton symport, periplasmatic | D-Galactarate [periplasm] + H+ [periplasm] <=> D-Galactarate [cytosol] + H+ [cytosol] | several | - | - | -
GALTtex: galactitol diffusion extracellular to periplasm | galactitol [extracellular space] <=> galactitol [periplasm] | several | - | - | -
GALTptspp: Galactitol transport via PEP:Pyr PTS, periplasmatic | galactitol [periplasm] + Phosphoenolpyruvate [cytosol] => Galactitol 1-phosphate [cytosol] + Pyruvate [cytosol] | several | - | - | -
GALURt2rpp: galacturonate transport in via proton symport, periplasmatic | D-Galacturonate [cytosol] + H+ [cytosol] <=> D-Galacturonate [periplasm] + H+ [periplasm] | several | - | - | -
GALURtex: D-Galacturonate diffusion extracellular to periplasm | D-Galacturonate [extracellular space] <=> D-Galacturonate [periplasm] | several | - | - | -
GALtex: D-Galactose diffusion extracellular to periplasm | D-Galactose [extracellular space] <=> D-Galactose [periplasm] | several | - | - | -
GALabcpp: D-galactose transport via ABC system, periplasmatic | ATP [cytosol] + D-Galactose [periplasm] + H2O [cytosol] => ADP [cytosol] + D-Galactose [cytosol] + H+ [cytosol] + phosphate [cytosol] | several | 3.6.3.17 | - | -
GALt1rpp: Galactose Transport (Uniport), periplasmatic | D-Galactose [periplasm] <=> D-Galactose [cytosol] | several | - | - | -
GALt2_2ipp: D-Galactose Transport via Proton Symport, periplasmatic | D-Galactose [periplasm] + 2 H+ [periplasm] => D-Galactose [cytosol] + 2 H+ [cytosol] | several | - | - | -
GAMtex: D-Glucosamine diffusion extracellular to periplasm | D-Glucosamine [extracellular space] <=> D-Glucosamine [periplasm] | several | - | - | -
GAMptspp: D-glucosamine transport via PEP:Pyr PTS, periplasmatic | D-Glucosamine [periplasm] + Phosphoenolpyruvate [cytosol] => D-Glucosamine 6-phosphate [cytosol] + Pyruvate [cytosol] | several | - | - | -
GBBTNtpp: gamma-butyrobetaine transport, periplasmatic | gamma-butyrobetaine [cytosol] => gamma-butyrobetaine [periplasm] | several | - | - | -
GCHOLAtex: Glycocholate diffusion extracellular to periplasm | glycocholate [extracellular space] <=> glycocholate [periplasm] | several | - | - | -
GLC3MEACPtex: glucuronide-conjugate of 3-methoxy-acetaminophen diffusion extracellular to periplasm | glucuronide-conjugate of 3-methoxy-acetaminophen [extracellular space] <=> glucuronide-conjugate of 3-methoxy-acetaminophen [periplasm] | several | - | - | -
GLC3MEACPt2pp: Glucuronate transport in via proton symport glucuronide-conjugate of 3-methoxy-acetaminophen, periplasmatic | glucuronide-conjugate of 3-methoxy-acetaminophen [periplasm] + H+ [periplasm] => glucuronide-conjugate of 3-methoxy-acetaminophen [cytosol] + H+ [cytosol] | several | - | - | -
GLCNtex: D-gluconate diffusion extracellular to periplasm | D-gluconate [extracellular space] <=> D-gluconate [periplasm] | several | - | - | -
GLCNt2rpp: D-gluconate transport via proton symport, reversible, periplasmatic | D-gluconate [periplasm] + H+ [periplasm] <=> D-gluconate [cytosol] + H+ [cytosol] | several | - | - | -
GLCRtex: D-glucarate(2-) diffusion extracellular to periplasm | D-glucarate(2-) [extracellular space] <=> D-glucarate(2-) [periplasm] | several | - | - | -
GLCRt2pp: glucarate transport in via proton symport, periplasmatic | D-glucarate(2-) [periplasm] + H+ [periplasm] <=> D-glucarate(2-) [cytosol] + H+ [cytosol] | several | - | - | -
GLCURtex: D-glucuronate diffusion extracellular to periplasm | D-glucuronate [extracellular space] <=> D-glucuronate [periplasm] | several | - | - | -
GLCURt2rpp: glucuronate transport in via proton symport, periplasmatic | D-glucuronate [periplasm] + H+ [periplasm] <=> D-glucuronate [cytosol] + H+ [cytosol] | several | - | - | -
GLC_Dtex: D-glucose diffusion extracellular to periplasm | D-glucose [extracellular space] <=> D-glucose [periplasm] | several | - | - | -
GLCabcpp: D-glucose transport via ABC system, periplasmatic | ATP [cytosol] + D-glucose [periplasm] + H2O [cytosol] => ADP [cytosol] + D-glucose [cytosol] + H+ [cytosol] + phosphate [cytosol] | several | 3.6.3.17 | - | -
GLCptspp: D-glucose transport via PEP:Pyr PTS, periplasmatic | D-glucose [periplasm] + Phosphoenolpyruvate [cytosol] => D-Glucose 6-phosphate [cytosol] + Pyruvate [cytosol] | several | - | - | -
GLN_Ltex: L-glutamine diffusion extracellular to periplasm | L-glutamine [extracellular space] <=> L-glutamine [periplasm] | several | - | - | -
GLNabcpp: L-glutamine transport via ABC system, periplasmatic | ATP [cytosol] + L-glutamine [periplasm] + H2O [cytosol] => ADP [cytosol] + L-glutamine [cytosol] + H+ [cytosol] + phosphate [cytosol] | several | 3.6.3.21 | - | -
GLNt2rpp: L-glutamine reversible transport via proton symport, periplasmatic | L-glutamine [periplasm] + H+ [periplasm] <=> L-glutamine [cytosol] + H+ [cytosol] | several | - | - | -
GLTMN_GLCtex: Galantamine Glucuronide diffusion extracellular to periplasm | Galantamine Glucuronide [extracellular space] <=> Galantamine Glucuronide [periplasm] | several | - | - | -
GLTMN_GLCt2pp: Glucuronate transport in via proton symport Galantamine Glucuronide, periplasmatic | Galantamine Glucuronide [periplasm] + H+ [periplasm] => Galantamine Glucuronide [cytosol] + H+ [cytosol] | several | - | - | -
GLTMNtepp: beta-glucuronidase reaction product export Galantamine, periplasmatic | Galantamine [cytosol] => Galantamine [periplasm] | several | - | - | -
GLTMNtex: Galantamine diffusion extracellular to periplasm | Galantamine [extracellular space] <=> Galantamine [periplasm] | several | - | - | -
GLU_Ltex: L-glutamate diffusion extracellular to periplasm | L-glutamate [extracellular space] <=> L-glutamate [periplasm] | several | - | - | -
GLUabcpp: L-glutamate transport via ABC system, periplasmatic | ATP [cytosol] + L-glutamate [periplasm] + H2O [cytosol] => ADP [cytosol] + L-glutamate [cytosol] + H+ [cytosol] + phosphate [cytosol] | several | 3.6.3.21 | - | -
GLUt2pp: L-glutamate transport in via proton symport, periplasmatic | L-glutamate [periplasm] + H+ [periplasm] => L-glutamate [cytosol] + H+ [cytosol] | several | - | - | -
r1144pp: Major Facilitator (Mfs) Tcdb:2.A.18.6.3, periplasmatic | L-glutamate [periplasm] + Sodium [periplasm] => L-glutamate [cytosol] + Sodium [cytosol] | several | - | - | -
GLYASNtex: Glycyl-L-asparagine diffusion extracellular to periplasm | Glycyl-L-asparagine [extracellular space] <=> Glycyl-L-asparagine [periplasm] | several | - | - | -
GLYASNabcpp: Glycyl-L-asparagine transport via ABC system, periplasmatic | ATP [cytosol] + Glycyl-L-asparagine [periplasm] + H2O [cytosol] => ADP [cytosol] + Glycyl-L-asparagine [cytosol] + H+ [cytosol] + phosphate [cytosol] | several | - | - | -
GLYASPtex: Glycyl-L-aspartate diffusion extracellular to periplasm | Glycyl-L-aspartate [extracellular space] <=> Glycyl-L-aspartate [periplasm] | several | - | - | -
GLYASPabcpp: Glycyl-L-aspartate transport via ABC system, periplasmatic | ATP [cytosol] + Glycyl-L-aspartate [periplasm] + H2O [cytosol] => ADP [cytosol] + Glycyl-L-aspartate [cytosol] + H+ [cytosol] + phosphate [cytosol] | several | - | - | -
GLYBtex: glycine betaine diffusion extracellular to periplasm | glycine betaine [extracellular space] <=> glycine betaine [periplasm] | several | - | - | -
GLYBabcpp: Glycine betaine transport via ABC system, periplasmatic | ATP [cytosol] + glycine betaine [periplasm] + H2O [cytosol] => ADP [cytosol] + glycine betaine [cytosol] + H+ [cytosol] + phosphate [cytosol] | several | - | - | -